S27_minglc_871_04-11-2021 (andreas-wagner-uzh/community-assembly-2022): One carbon pool by folate
Organism: an organism or community that the file does not name
6 reactions.
The model file names no subsystems; reactions are grouped by the subsystem or pathway that their identifiers have in BiGG, VMH, KEGG or MetaCyc, so a group may be only a fragment of its pathway.

1. Dihydrofolate:NADP+ oxidoreductase (R02236)
   NADP + dhf <=> NADPH + H+ + Folate  (cytosol)

2. 5,6,7,8-Tetrahydrofolate:NAD+ oxidoreductase (R00937)
   2 NADH + 2 H+ + Folate => 2 NAD + Tetrahydrofolate  (cytosol)

3. Trimethylsulfonium:tetrahydrofolate N-methyltransferase (R02573)
   Tetrahydrofolate + Trimethylsulfonium <=> H+ + 5mthf + dms  (cytosol)

4. 5,6,7,8-Tetrahydrofolate:NAD+ oxidoreductase (R00936)
   NADH + H+ + dhf => NAD + Tetrahydrofolate  (cytosol)

5. 5,10-methylenetetrahydrofolate:NAD+ oxidoreductase (R01218)
   NAD + 5-10-Methylenetetrahydrofolate <=> NADH + methf  (cytosol)

6. rxn03005 (R04326)
   H2O + methf + gar => H+ + Tetrahydrofolate + fgam  (cytosol)